lane122s000544_bin.1.s (franciscozorrilla/soil_auxo): Alternate Carbon Metabolism
Organism: an organism or community that the file does not name
81 reactions and 54 genes.
The model file names no subsystems; reactions are grouped by the subsystem or pathway that their identifiers have in BiGG, VMH, KEGG or MetaCyc, so a group may be only a fragment of its pathway.

reaction | equation | compartment | EC | gene rule | PMID
2-dehydro-D-gluconate reductase (NADH) | 2-Dehydro-D-gluconate + H+ + NADH → D-Gluconate + NAD+ | cytosol | - | NODE_7_length_171941_cov_135_889895_9 | -
2-dehydro-D-gluconate reductase (NADPH) | 2-Dehydro-D-gluconate + H+ + NADPH → D-Gluconate + NADP+ | cytosol | 1.1.1.215 | NODE_7_length_171941_cov_135_889895_9 | -
Alpha-amylase | 1,4-alpha-D-glucan → Maltohexaose | cytosol | - | NODE_2_length_1020987_cov_112_926153_58 | -
Maltodextrin glucosidase (maltohexaose) | H2O + Maltohexaose → D-Glucose + Maltopentaose | cytosol | 3.2.1.20 | NODE_2_length_1020987_cov_112_926153_654 or NODE_2_length_1020987_cov_112_926153_655 | -
Xylose isomerase | D-Glucose ⇌ D-Fructose | cytosol | 5.3.1.5 | - | -
Maltodextrin glucosidase (maltopentaose) | H2O + Maltopentaose → D-Glucose + Maltotetraose | cytosol | 3.2.1.20, 3.2.1.74 | NODE_2_length_1020987_cov_112_926153_654 or NODE_2_length_1020987_cov_112_926153_655 | -
Maltodextrin glucosidase (maltotetraose) | H2O + Maltotetraose → D-Glucose + Maltotriose | cytosol | - | NODE_2_length_1020987_cov_112_926153_654 or NODE_2_length_1020987_cov_112_926153_655 | -
Maltodextrin glucosidase (maltotriose) | H2O + Maltotriose → D-Glucose + Maltose | cytosol | 3.2.1.20 | NODE_2_length_1020987_cov_112_926153_654 or NODE_2_length_1020987_cov_112_926153_655 | -
Maltodextrin phosphorylase (maltoheptaose) | Maltoheptaose + Phosphate ⇌ D-Glucose 1-phosphate + Maltohexaose | cytosol | 2.4.1.1 | - | -
Phosphoglucomutase | D-Glucose 1-phosphate ⇌ D-Glucose 6-phosphate | cytosol | 5.4.2.2, 5.4.2.5, 5.4.2.8 | NODE_3_length_522466_cov_129_572600_5 | -
Alpha-amylase (periplasm) | 1,4-alpha-D-glucan → Maltohexaose | periplasm | - | NODE_1_length_2128098_cov_95_834538_218 | -
Arbutin 6-phosphate glucohydrolase | Arbutin 6-phosphate + H2O → D-Glucose 6-phosphate + Hydroquinone | cytosol | 3.2.1.86 | NODE_8_length_166281_cov_139_882614_92 | -
Acetyl-CoA:acetoacetyl-CoA transferase | Acetoacetate + Acetyl-CoA → Acetoacetyl-CoA + Acetate | cytosol | 2.8.3.8, 2.8.3.9 | NODE_1_length_2128098_cov_95_834538_1270 | -
N-acetylmuramate 6-phosphate hydrolase | N-acetylmuramate 6-phosphate + H2O → N-Acetyl-D-glucosamine 6-phosphate + D-Lactate | cytosol | 4.2.1.126 | NODE_9_length_161662_cov_121_311879_102 | -
N-acetylglucosamine-6-phosphate deacetylase | N-Acetyl-D-glucosamine 6-phosphate + H2O → Acetate + D-Glucosamine 6-phosphate | cytosol | 3.5.1.25 | NODE_2_length_1020987_cov_112_926153_697 | -
Glucosamine-6-phosphate deaminase | D-Glucosamine 6-phosphate + H2O → D-Fructose 6-phosphate + Ammonium | cytosol | 3.5.99.6 | NODE_2_length_1020987_cov_112_926153_696 | -
D-fructose 6-phosphate phosphatase | D-Fructose 6-phosphate + H2O → D-Fructose + Phosphate | cytosol | - | NODE_2_length_1020987_cov_112_926153_694 or NODE_3_length_522466_cov_129_572600_68 | -
Mannitol-1-phosphate 5-dehydrogenase | D-Mannitol 1-phosphate + NAD+ ⇌ D-Fructose 6-phosphate + H+ + NADH | cytosol | 1.1.1.17 | - | -
Mannose-6-phosphate isomerase | D-Mannose 6-phosphate ⇌ D-Fructose 6-phosphate | cytosol | 5.3.1.8 | NODE_2_length_1020987_cov_112_926153_913 | -
Adenosine hydrolase | Adenosine + H2O → Adenine + D-Ribose | cytosol | 3.2.2.1, 3.2.2.7, 3.2.2.8 | NODE_2_length_1020987_cov_112_926153_109 | -
Ribokinase | ATP + D-Ribose → ADP + H+ + Alpha-D-Ribose 5-phosphate | cytosol | 2.7.1.15 | NODE_5_length_214661_cov_128_368676_129 | -
Phosphopentomutase | Alpha-D-Ribose 1-phosphate ⇌ Alpha-D-Ribose 5-phosphate | cytosol | 5.4.2.2, 5.4.2.7 | NODE_2_length_1020987_cov_112_926153_730 | -
Ribose 5-phosphate phosphatase | H2O + Alpha-D-Ribose 5-phosphate → Phosphate + D-Ribose | cytosol | - | NODE_2_length_1020987_cov_112_926153_694 or NODE_3_length_522466_cov_129_572600_68 | -
Alcohol dehydrogenase (glycerol) | D-Glyceraldehyde + H+ + NADH ⇌ Glycerol + NAD+ | cytosol | 1.1.1.21, 1.1.1.72 | NODE_2_length_1020987_cov_112_926153_340 | -
Glycerol kinase | ATP + Glycerol → ADP + Glycerol 3-phosphate + H+ | cytosol | 2.7.1.30 | NODE_1_length_2128098_cov_95_834538_109 | -
Glycerol-3-phosphatase | Glycerol 3-phosphate + H2O → Glycerol + Phosphate | cytosol | 3.1.3.2, 3.1.3.21 | NODE_2_length_1020987_cov_112_926153_694 or NODE_3_length_522466_cov_129_572600_68 | -
Aldehyde dehydrogenase (phenylacetaldehyde, NAD) | H2O + NAD+ + Phenylacetaldehyde ⇌ 2 H+ + NADH + Phenylacetic acid | cytosol | 1.2.1.39, 1.2.1.5 | - | -
Aldehyde dehydrogenase (butanal, NAD) | Butanal + H2O + NAD+ → Butyrate (n-C4:0) + 2 H+ + NADH | cytosol | - | NODE_2_length_1020987_cov_112_926153_112 | -
Acetyl-CoA:butyrate-CoA transferase | Acetyl-CoA + Butyrate (n-C4:0) → Acetate + Butanoyl-CoA | cytosol | 2.8.3.8 | NODE_1_length_2128098_cov_95_834538_1270 | -
Allantoate amidohydrolase | Allantoate + 2 H2O + 2 H+ → CO2 + 2 Ammonium + (-)-Ureidoglycolate | cytosol | 3.5.3.9 | - | -
6-phospho-beta-glucosidase | 6-Phospho-beta-D-glucosyl-(1,4)-D-glucose + H2O → D-Glucose 6-phosphate + D-Glucose | cytosol | - | NODE_8_length_166281_cov_139_882614_92 | -
3,5-cyclic-nucleotide phosphodiesterase | Cyclic diguanosine monophosphate + H2O → 5-Phosphoguanylyl(3->5)guanosine + H+ | cytosol | - | NODE_10_length_112489_cov_91_456597_110 or NODE_1_length_2128098_cov_95_834538_179 or NODE_4_length_224704_cov_143_460336_20 or NODE_4_length_224704_cov_143_460336_67 | -
Cytidine hydrolase | Cytidine + H2O → Cytosine + D-Ribose | cytosol | 3.2.2.3, 3.2.2.8 | NODE_1_length_2128098_cov_95_834538_1621 or NODE_1_length_2128098_cov_95_834538_1891 | -
2-dehydro-3-deoxygluconokinase | 2-Dehydro-3-deoxy-D-gluconate + ATP → 2-Dehydro-3-deoxy-D-gluconate 6-phosphate + ADP + H+ | cytosol | 2.7.1.178, 2.7.1.45 | NODE_3_length_522466_cov_129_572600_120 | -
2,4-dihydroxyhept-2-ene-1,7-dioic acid aldolase | 2,4-Dihydroxyhept-2-enedioate → Pyruvate + Succinic semialdehyde | cytosol | 4.1.2.52 | - | -
Methylisocitrate lyase | Methylisocitrate ⇌ Pyruvate + Succinate | cytosol | 4.1.3.30 | NODE_1_length_2128098_cov_95_834538_1313 | -
2,5-diketo-D-gluconate reductase | 2,5-diketo-D-gluconate + H+ + NADPH → 2-Dehydro-L-gulonate + NADP+ | cytosol | - | - | -
2-Dehydro-L-gulonate reductase to gluconate (NADH) | 2-Dehydro-L-gulonate + H+ + NADH → D-Gluconate + NAD+ | cytosol | - | NODE_7_length_171941_cov_135_889895_9 | -
2-Dehydro-L-gulonate reductase to gluconate (NADPH) | 2-Dehydro-L-gulonate + H+ + NADPH → D-Gluconate + NADP+ | cytosol | - | NODE_7_length_171941_cov_135_889895_9 | -
2-dehydro-L-gulonate reductase (NADH) | 2-Dehydro-L-gulonate + H+ + NADH → L-Idonate + NAD+ | cytosol | - | NODE_7_length_171941_cov_135_889895_9 | -
L-idonate 5-dehydrogenase | 5-Dehydro-D-gluconate + H+ + NADH ⇌ L-Idonate + NAD+ | cytosol | 1.1.1.264, 1.1.1.366 | - | -
2-dehydro-L-gulonate reductase (NADPH) | 2-Dehydro-L-gulonate + H+ + NADPH → L-Idonate + NADP+ | cytosol | - | NODE_7_length_171941_cov_135_889895_9 | -
2,5-diketo-D-gluconate reductase (NADH) | 2,5-diketo-D-gluconate + H+ + NADH → 5-Dehydro-D-gluconate + NAD+ | cytosol | - | NODE_7_length_171941_cov_135_889895_9 | -
2,5-diketo-D-gluconate reductase (NADPH) | 2,5-diketo-D-gluconate + H+ + NADPH → 5-Dehydro-D-gluconate + NADP+ | cytosol | 1.1.1.215 | NODE_7_length_171941_cov_135_889895_9 | -
Deoxyribokinase | ATP + Deoxyribose → 2-Deoxy-D-ribose 5-phosphate + ADP + H+ | cytosol | 2.7.1.15 | NODE_5_length_214661_cov_128_368676_129 | -
Deoxyribose-phosphate aldolase | 2-Deoxy-D-ribose 5-phosphate → Acetaldehyde + Glyceraldehyde 3-phosphate | cytosol | 4.1.2.4 | NODE_1_length_2128098_cov_95_834538_887 | -
Aldehyde dehydrogenase (acetaldehyde, NAD) | Acetaldehyde + H2O + NAD+ → Acetate + 2 H+ + NADH | cytosol | 1.2.1.3, 1.2.1.5 | NODE_1_length_2128098_cov_95_834538_1265 or NODE_2_length_1020987_cov_112_926153_112 | -
Tagatose-bisphosphate aldolase | D-Tagatose 1,6-biphosphate ⇌ Dihydroxyacetone phosphate + Glyceraldehyde 3-phosphate | cytosol | 4.1.2.40 | - | -
Alkaline phosphatase | Dihydroxyacetone phosphate + H2O → Dihydroxyacetone + Phosphate | cytosol | 3.1.3.1, 3.1.3.2 | NODE_10_length_112489_cov_91_456597_35 or NODE_2_length_1020987_cov_112_926153_986 | -
Dihydroxyacetone phosphotransferase | Dihydroxyacetone + Phosphoenolpyruvate → Dihydroxyacetone phosphate + Pyruvate | cytosol | 2.7.1.121 | NODE_1_length_2128098_cov_95_834538_49 | -
L-fuculose 1-phosphate aldolase | L-Fuculose 1-phosphate ⇌ Dihydroxyacetone phosphate + L-Lactaldehyde | cytosol | 4.1.2.17 | NODE_6_length_206588_cov_133_934832_61 | -
Lactaldehyde dehydrogenase | H2O + L-Lactaldehyde + NAD+ → 2 H+ + L-Lactate + NADH | cytosol | 1.2.1.22 | NODE_2_length_1020987_cov_112_926153_112 | -
Lacaldehyde reductase (S-propane-1,2-diol forming) | H+ + L-Lactaldehyde + NADH ⇌ (S)-Propane-1,2-diol + NAD+ | cytosol | 1.1.1.77 | NODE_1_length_2128098_cov_95_834538_1208 | -
Propanediol dehydratase | (S)-Propane-1,2-diol → H2O + Propanal | cytosol | 4.2.1.28 | - | -
Phosphopentomutase 2 (deoxyribose) | 2-Deoxy-D-ribose 1-phosphate ⇌ 2-Deoxy-D-ribose 5-phosphate | cytosol | 5.4.2.7 | NODE_2_length_1020987_cov_112_926153_730 | -
Fructose-1-phosphate kinase | ATP + D-Fructose 1-phosphate → ADP + D-Fructose 1,6-bisphosphate + H+ | cytosol | 2.7.1.56 | NODE_2_length_1020987_cov_112_926153_338 | -
A-galactosidase (melibiose) | H2O + Melibiose → D-Galactose + D-Glucose | cytosol | 3.2.1.22 | NODE_2_length_1020987_cov_112_926153_654 | -
Glycine transaminase | L-Glutamate + Glyoxylate → 2-Oxoglutarate + Glycine | cytosol | 2.6.1.4, 2.6.1.44 | NODE_1_length_2128098_cov_95_834538_1428 | -
3-hydroxyadipyl-CoA dehydrogenase (NAD+) | (3S)-3-Hydroxyadipyl-CoA + NAD+ ⇌ H+ + NADH + 3-Oxoadipyl-CoA | cytosol | 1.1.1.157, 1.1.1.35 | - | -
Hydroxypyruvate reductase (NADH) | H+ + Hydroxypyruvate + NADH → (R)-Glycerate + NAD+ | cytosol | 1.1.1.26, 1.1.1.29, 1.1.1.81 | NODE_7_length_171941_cov_135_889895_9 | -
Tartronate semialdehyde reductase | 2-Hydroxy-3-oxopropanoate + H+ + NADH ⇌ (R)-Glycerate + NAD+ | cytosol | 1.1.1.60 | NODE_1_length_2128098_cov_95_834538_1315 | -
Hydroxypyruvate reductase (NADPH) | H+ + Hydroxypyruvate + NADPH → (R)-Glycerate + NADP+ | cytosol | 1.1.1.79, 1.1.1.81 | NODE_7_length_171941_cov_135_889895_9 | -
Acetyl-CoA:hexanoate-CoA transferase | Acetyl-CoA + Hexanoate (n-C6:0) → Acetate + Hexanoyl-CoA (n-C6:0CoA) | cytosol | 2.8.3.8 | NODE_1_length_2128098_cov_95_834538_1270 | -
B-galactosidase | H2O + Lactose → D-Galactose + D-Glucose | periplasm | 3.2.1.108, 3.2.1.23 | - | -
Maltodextrin glucosidase (maltoheptaose) | H2O + Maltoheptaose → D-Glucose + Maltohexaose | cytosol | 3.2.1.20 | NODE_2_length_1020987_cov_112_926153_654 or NODE_2_length_1020987_cov_112_926153_655 | -
Methylmalonyl-CoA decarboxylase | H+ + (S)-Methylmalonyl-CoA → CO2 + Propanoyl-CoA | cytosol | 4.1.1.41, 4.1.1.9 | - | -
2-methylcitrate synthase | H2O + Oxaloacetate + Propanoyl-CoA → 2-Methylcitrate + CoA + H+ | cytosol | 2.3.3.5 | NODE_1_length_2128098_cov_95_834538_1311 | -
Phosphate acetyltransferase | Phosphate + Propanoyl-CoA → CoA + Propanoyl phosphate | cytosol | 2.3.1.222, 2.3.1.8 | NODE_4_length_224704_cov_143_460336_99 | -
Propionate kinase | ADP + Propanoyl phosphate ⇌ ATP + Propionate (n-C3:0) | cytosol | 2.7.2.15 | NODE_3_length_522466_cov_129_572600_333 | -
Acetate-CoA ligase (ADP-forming) | ATP + CoA + Propionate (n-C3:0) → ADP + Phosphate + Propanoyl-CoA | cytosol | 6.2.1.13 | NODE_1_length_2128098_cov_95_834538_1508 | -
2-Oxobutanoate formate lyase | 2-Oxobutanoate + CoA → Formate + Propanoyl-CoA | cytosol | 2.3.1.54 | NODE_6_length_206588_cov_133_934832_160 | -
Phosphofructokinase | ATP + D-Tagatose 6-phosphate → ADP + H+ + D-Tagatose 1,6-biphosphate | cytosol | 2.7.1.11, 2.7.1.144, 2.7.1.56 | NODE_3_length_522466_cov_129_572600_376 | -
Phosphoglycolate phosphatase | 2-Phosphoglycolate + H2O → Glycolate + Phosphate | cytosol | 3.1.3.18 | NODE_2_length_1020987_cov_112_926153_851 or NODE_3_length_522466_cov_129_572600_181 or NODE_8_length_166281_cov_139_882614_39 | -
Phosphomannomutase | D-Mannose 1-phosphate ⇌ D-Mannose 6-phosphate | cytosol | 5.4.2.8 | NODE_7_length_171941_cov_135_889895_25 | -
Mannose 6-phosphate phosphatase | H2O + D-Mannose 6-phosphate → D-Mannose + Phosphate | cytosol | - | NODE_2_length_1020987_cov_112_926153_694 or NODE_3_length_522466_cov_129_572600_68 | -
Sucrose hydrolyzing enzyme | H2O + Sucrose → D-Fructose + D-Glucose | cytosol | 2.4.1.10, 2.4.1.4, 2.4.1.9, 3.2.1.10, 3.2.1.20, 3.2.1.26, 3.2.1.48 | NODE_2_length_1020987_cov_112_926153_655 | -
Trehalose-6-phosphate hydrolase | H2O + Alpha,alpha'-Trehalose 6-phosphate → D-Glucose 6-phosphate + D-Glucose | cytosol | 3.2.1.122, 3.2.1.93 | NODE_5_length_214661_cov_128_368676_92 | -
UDPglucose 4-epimerase | UDPglucose ⇌ UDPgalactose | cytosol | 5.1.3.2 | NODE_2_length_1020987_cov_112_926153_255 or NODE_2_length_1020987_cov_112_926153_375 or NODE_4_length_224704_cov_143_460336_167 or NODE_6_length_206588_cov_133_934832_156 | -
Uridine hydrolase | H2O + Uridine → D-Ribose + Uracil | cytosol | 3.2.2.3 | NODE_1_length_2128098_cov_95_834538_1621 or NODE_1_length_2128098_cov_95_834538_1891 | -
Xylose isomerase | D-Xylose ⇌ D-Xylulose | cytosol | 5.3.1.5 | - | -
Xylulokinase | ATP + D-Xylulose → ADP + H+ + D-Xylulose 5-phosphate | cytosol | 2.7.1.17 | NODE_1_length_2128098_cov_95_834538_1978 | -